A KEGG organism pathway
Organism: Brevundimonas sp. SGAir0440 (Prokaryotes > Bacteria > Alphaproteobacteria > Brevundimonas)
Derived from the reference map by orthology, which does not show that the pathway is active here.

Interactions and regulation (reference wiring, genes placed by orthology):
  E7T10_05295 [pleC] activates E7T10_07720 [pleD] by phosphorylation.
  E7T10_05295 [pleC] inhibits E7T10_07715 [divK] by dephosphorylation.
  E7T10_05295 [pleC] binds E7T10_05405 [divJ].
  E7T10_07715 [divK] inhibits E7T10_00135 [cckA].
  E7T10_00135 [cckA] activates E7T10_00120 [chpT] by phosphorylation.
  E7T10_00120 [chpT] activates E7T10_05440 [ctrA] by phosphorylation.
  E7T10_00120 [chpT] inhibits E7T10_04450 [cpdR] by phosphorylation.
  E7T10_05440 [ctrA] induces expression of E7T10_07715 [divK], E7T10_05910 [ftsQ], ftsZ, ftsA, E7T10_13545 [ftsW], murG, E7T10_13475 [ccrM], E7T10_01785 [flp]/E7T10_03640 [flp] and E7T10_07720 [pleD].
  E7T10_05405 [divJ] activates E7T10_07715 [divK] and E7T10_07720 [pleD] by phosphorylation.
  dnaA induces expression of E7T10_11525 [dnaB].
  E7T10_09060 [lon] inhibits E7T10_13475 [ccrM].
  The complex of E7T10_09025 [clpP] + clpX inhibits E7T10_05440 [ctrA].
  The complex of E7T10_09025 [clpP] + clpX inhibits E7T10_04450 [cpdR].

Genes:
  E7T10_09060: endopeptidase La [K01338; EC 3.4.21.53]
  E7T10_09025: ATP-dependent Clp protease proteolytic subunit [K01358; EC 3.4.21.92]
  dnaA (E7T10_00005): chromosomal replication initiator protein DnaA [K02313]
  E7T10_11525: replicative DNA helicase [K02314; EC 5.6.2.3]
  E7T10_07720: PleD family two-component system response regulator [K02488; EC 2.7.7.65]
  murG (E7T10_13540): undecaprenyldiphospho-muramoylpentapeptide beta-N-acetylglucosaminyltransferase [K02563; EC 2.4.1.227]
  E7T10_01785: Flp family type IVb pilin [K02651]
  E7T10_03640: Flp family type IVb pilin [K02651]
  ftsZ (E7T10_05925): cell division protein FtsZ [K03531]
  clpX (E7T10_09040): ATP-dependent Clp protease ATP-binding subunit ClpX [K03544]
  E7T10_13545: cell division protein FtsW [K03588; EC 2.4.99.28]
  E7T10_05910: FtsQ-type POTRA domain-containing protein [K03589]
  ftsA (E7T10_05915): cell division protein FtsA [K03590]
  E7T10_05295: PAS domain-containing protein [K07716; EC 2.7.13.3]
  E7T10_05405: HAMP domain-containing histidine kinase [K11357; EC 2.7.13.3]
  E7T10_07715: response regulator [K11443]
  E7T10_09280: RIP metalloprotease [K11749; EC 3.4.24.-]
  E7T10_13475: site-specific DNA-methyltransferase [K13581; EC 2.1.1.72]
  E7T10_05440: response regulator transcription factor [K13584]
  E7T10_00135: response regulator [K13587; EC 2.7.13.3]
  E7T10_00120: histidine phosphotransferase [K13588]
  E7T10_04450: response regulator [K13589]
  E7T10_10285: diguanylate cyclase [K13591]

Name of this pathway: Cell cycle - Caulobacter - Brevundimonas sp. SGAir0440
KEGG pathway brev04112
Class: Cellular Processes > Cell growth and death

Cell cycle progression of Caulobacter crescentus is implemented by an elaborate transcriptional regulatory network. During the life cycle, Caulobacter divides asymmetrically producing two distinct cell types with specialized development programs. The sessile stalked cell immediately initiates a new round of division cycle, whereas the motile swarmer cell remains in the G1 phase for a defined interval before differentiating into the stalked cell and entering into the S phase. The division process is centered around three master regulator proteins, DnaA, GcrA, and CtrA. DnaA and GcrA together drive the synthesis of proteins needed to complete DNA replication. CtrA controls the transcription of a diverse group of genes, which are required for essential morphological, metabolic, and cell cycle events.
